# Cardiolipin Biosynthesis CL(11:0/i-19:0/21:0/25:0) (SMP0188721)

Organism: Homo sapiens
Category: Metabolite Pathway / Metabolic

## Description
Cardiolipin (CL) is an important component of the inner mitochondrial membrane where it constitutes about 20% of the total lipid composition. It is essential for the optimal function of numerous enzymes that are involved in mitochondrial energy metabolism (Wikipedia). Cardiolipin biosynthesis occurs mainly in the mitochondria, but there also exists an alternative synthesis route for CDP-diacylglycerol that takes place in the endoplasmic reticulum. This second route may supplement this pathway. All membrane-localized enzymes are coloured dark green in the image. First, dihydroxyacetone phosphate (or glycerone phosphate) from glycolysis is used by the cytosolic enzyme glycerol-3-phosphate dehydrogenase [NAD(+)] to synthesize sn-glycerol 3-phosphate. Second, the mitochondrial outer membrane enzyme glycerol-3-phosphate acyltransferase esterifies an acyl-group to the sn-1 position of sn-glycerol 3-phosphate to form 1-acyl-sn-glycerol 3-phosphate (lysophosphatidic acid or LPA). Third, the enzyme 1-acyl-sn-glycerol-3-phosphate acyltransferase converts LPA into phosphatidic acid (PA or 1,2-diacyl-sn-glycerol 3-phosphate) by esterifying an acyl-group to the sn-2 position of the glycerol backbone. PA is then transferred to the inner mitochondrial membrane to continue cardiolipin synthesis. Fourth, magnesium-dependent phosphatidate cytidylyltransferase catalyzes the conversion of PA into CDP-diacylglycerol. Fifth, CDP-diacylglycerol--glycerol-3-phosphate 3-phosphatidyltransferase synthesizes phosphatidylglycerophosphate (PGP). Sixth, phosphatidylglycerophosphatase and protein-tyrosine phosphatase dephosphorylates PGP to form phosphatidylglycerol (PG). Last, cardiolipin synthase catalyzes the synthesis of cardiolipin by transferring a phosphatidyl group from a second CDP-diacylglycerol to PG. It requires a divalent metal cation cofactor.

## References
PMID 16678169, PMID 21173190, PMID 22409430, PMID 18238778, PMID 16460752, PMID 24549054, PMID 7772607, PMID 14702039, PMID 17974005